octane oxidation in an organism or community that the file does not name
Subsystem of MAGs_co_9042 (ParkinsonLab/ChickenGIT_modeling), a genome-scale metabolic model of an organism or community that the file does not name. It holds 23 reactions and 2 genes.

reaction | equation | compartment | EC | gene rule | PMID
rxn00196_c0: 2,5-dioxopentanoate:NADP+ 5-oxidoreductase | H2O + NADP + 2,5-Dioxopentanoate <-> 2 H+ + NADPH + 2-Oxoglutarate | cytosol | 1.2.1.3, 1.1.1.70 | MAGs_co_9042_fna3_24982_23687 or MAGs_co_9042_fna4_60692_59277 | -
rxn00506_c0: Acetaldehyde:NAD+ oxidoreductase | H2O + NAD + Acetaldehyde -> 2 H+ + NADH + Acetate | cytosol | 1.2.1.3, 1.1.1.70 | MAGs_co_9042_fna3_24982_23687 or MAGs_co_9042_fna4_60692_59277 | -
rxn00653_c0: 3-aminopropanal:NAD+ oxidoreductase | 2 H+ + NADH + beta-Alanine <-> H2O + NAD + 3-Aminopropanal | cytosol | 1.2.1.3, 1.1.1.70 | MAGs_co_9042_fna3_24982_23687 or MAGs_co_9042_fna4_60692_59277 | -
rxn01286_c0: D-Glyceraldehyde:NAD+ oxidoreductase | H2O + NAD + D-Glyceraldehyde -> 2 H+ + NADH + Glycerate | cytosol | 1.2.1.3, 1.1.1.70 | MAGs_co_9042_fna3_24982_23687 or MAGs_co_9042_fna4_60692_59277 | -
rxn01459_c0: 4-Aminobutyraldehyde:NAD+ oxidoreductase | H2O + NADP + 4-Aminobutanal -> 2 H+ + NADPH + GABA | cytosol | 1.2.1.3, 1.1.1.70 | MAGs_co_9042_fna3_24982_23687 or MAGs_co_9042_fna4_60692_59277 | -
rxn01851_c0: 4-aminobutanal:NAD+ 1-oxidoreductase | H2O + NAD + 4-Aminobutanal -> 2 H+ + NADH + GABA | cytosol | 1.2.1.3, 1.1.1.70 | MAGs_co_9042_fna3_24982_23687 or MAGs_co_9042_fna4_60692_59277 | -
rxn01937_c0: Indole-3-acetaldehyde:NAD+ oxidoreductase | H2O + NAD + Indoleacetaldehyde <-> 2 H+ + NADH + Indoleacetate | cytosol | 1.2.1.3, 1.1.1.70 | MAGs_co_9042_fna3_24982_23687 or MAGs_co_9042_fna4_60692_59277 | -
rxn02106_c0: 2-Propyn-1-al:NAD+ oxidoreductase | H2O + NAD + 2-Propyn-1-al <-> 2 H+ + NADH + Propynoate | cytosol | 1.2.1.3, 1.1.1.70 | MAGs_co_9042_fna3_24982_23687 or MAGs_co_9042_fna4_60692_59277 | -
rxn02122_c0: D-Glucuronolactone:NAD+ oxidoreductase | 2 H2O + NAD + Glucurone -> 3 H+ + NADH + D-Glucarate | cytosol | 1.2.1.3, 1.1.1.70 | MAGs_co_9042_fna3_24982_23687 or MAGs_co_9042_fna4_60692_59277 | -
rxn02350_c0: 4-Trimethylammoniobutanal:NAD+ 1-oxidoreductase | H2O + NAD + 4-Trimethylammoniobutanal <-> 2 H+ + NADH + gamma-butyrobetaine | cytosol | 1.2.1.3, 1.1.1.70 | MAGs_co_9042_fna3_24982_23687 or MAGs_co_9042_fna4_60692_59277 | -
rxn02364_c0: 3,4-Dihydroxyphenylacetaldehyde:NAD+ oxidoreductase | H2O + NAD + Protocatechuatealdehyde <-> 2 H+ + NADH + Homoprotocatechuate | cytosol | 1.2.1.3, 1.1.1.70 | MAGs_co_9042_fna3_24982_23687 or MAGs_co_9042_fna4_60692_59277 | -
rxn02729_c0: (S)-Methylmalonate semialdehyde:NAD+ oxidoreductase | H2O + NAD + 3-Oxo-2-methylpropanoate <-> 2 H+ + NADH + Methylmalonate | cytosol | 1.2.1.3, 1.1.1.70 | MAGs_co_9042_fna3_24982_23687 or MAGs_co_9042_fna4_60692_59277 | -
rxn02853_c0: Imidazole acetaldehyde:NAD+ oxidoreductase | H2O + NAD + Imidazole acetaldehyde <-> 2 H+ + NADH + 4-Imidazoleacetate | cytosol | 1.2.1.3, 1.1.1.70 | MAGs_co_9042_fna3_24982_23687 or MAGs_co_9042_fna4_60692_59277 | -
rxn03106_c0: 3alpha,7alpha-Dihydroxy-5beta-cholestan-26-al:NAD+ oxidoreductase | H2O + NAD + 3alpha,7alpha-Dihydroxy-5beta-cholestan-26-al <-> 2 H+ + NADH + 3alpha,7alpha-Dihydroxy-5beta-cholestanate | cytosol | 1.2.1.3, 1.1.1.70 | MAGs_co_9042_fna3_24982_23687 or MAGs_co_9042_fna4_60692_59277 | -
rxn03335_c0: 3,4-Dihydroxymandelaldehyde:NAD+ oxidoreductase | H2O + NAD + 3,4-Dihydroxymandelaldehyde <-> 2 H+ + NADH + Dihydroxymandelic acid | cytosol | 1.2.1.3, 1.1.1.70 | MAGs_co_9042_fna3_24982_23687 or MAGs_co_9042_fna4_60692_59277 | -
rxn03343_c0: 3-Methoxy-4-hydroxyphenylglycolaldehyde:NAD+ oxidoreductase | H2O + NAD + 3-Methoxy-4-hydroxyphenylglycolaldehyde <-> 2 H+ + NADH + Vanillylmandelic acid | cytosol | 1.2.1.3, 1.1.1.70 | MAGs_co_9042_fna3_24982_23687 or MAGs_co_9042_fna4_60692_59277 | -
rxn03354_c0: 5-Hydroxyindoleacetaldehyde:NAD+ oxidoreductase | H2O + NAD + 5-Hydroxyindoleacetaldehyde <-> 2 H+ + NADH + 5-Hydroxyindoleacetate | cytosol | 1.2.1.3, 1.1.1.70 | MAGs_co_9042_fna3_24982_23687 or MAGs_co_9042_fna4_60692_59277 | -
rxn03423_c0: N4-Acetylaminobutanal:NAD+ oxidoreductase | H2O + NAD + N4-Acetylaminobutanal <-> 2 H+ + NADH + 4-Acetamidobutanoate | cytosol | 1.2.1.3, 1.1.1.70 | MAGs_co_9042_fna3_24982_23687 or MAGs_co_9042_fna4_60692_59277 | -
rxn03598_c0: Chloroacetaldehyde:NAD+ oxidoreductase | H2O + NAD + 2-Chloroethanal <-> 2 H+ + NADH + Chloroacetic acid | cytosol | 1.2.1.3, 1.1.1.70 | MAGs_co_9042_fna3_24982_23687 or MAGs_co_9042_fna4_60692_59277 | -
rxn04234_c0: Aldehyde:NAD+ oxidoreductase | H2O + NAD + Perillaldehyde <-> 2 H+ + NADH + Perillic acid | cytosol | 1.2.1.3, 1.1.1.70 | MAGs_co_9042_fna3_24982_23687 or MAGs_co_9042_fna4_60692_59277 | -
rxn09975_c0: 1-octanal dehydrogenase (NAD+) | H2O + NAD + octanal <-> 2 H+ + NADH + octanoate | cytosol | 1.2.1.3, 1.1.1.70 | MAGs_co_9042_fna3_24982_23687 or MAGs_co_9042_fna4_60692_59277 | -
rxn19124_c0: fatty aldehyde dehydrogenase | H2O + NAD + 1-Octanal <-> 2 H+ + NADH + octanoate | cytosol | 1.2.1.3, 1.1.1.70 | MAGs_co_9042_fna3_24982_23687 or MAGs_co_9042_fna4_60692_59277 | -
rxn33160_c0: 3-Butyn-1-al:NAD+ oxidoreductase | H2O + NAD + 3-Butyn-1-al <-> 2 H+ + NADH + 3-Butynoate | cytosol | 1.2.1.3, 1.1.1.70 | MAGs_co_9042_fna3_24982_23687 or MAGs_co_9042_fna4_60692_59277 | -

Genes: MAGs_co_9042_fna3_24982_23687, MAGs_co_9042_fna4_60692_59277